A KEGG organism pathway
Organism: Burkholderia pseudomallei MSHR520 (Prokaryotes > Bacteria > Betaproteobacteria > Burkholderia)
Genes are placed on KEGG's reference pathway by orthology. The organism may not use every step.

Reaction sequence 1:
1) L-Aspartate => Iminoaspartate. L-Aspartate + Oxygen <=> Iminoaspartate + Hydrogen peroxide (R00481, EC 1.4.3.16). Catalysed by L-aspartate oxidase: nadB (BBX_3056). Alternatively: L-Aspartate + NAD+ <=> Iminoaspartate + NADH + H+ (R07410, EC 1.4.1.21). Catalysed by aspartate dehydrogenase: BBX_6031. Alternatively: L-Aspartate + NADP+ <=> Iminoaspartate + NADPH + H+ (R07407, EC 1.4.1.21). Catalysed by aspartate dehydrogenase: BBX_6031.
2) Iminoaspartate => Quinolinate. Quinolinate + 2 H2O + Orthophosphate <=> Iminoaspartate + Glycerone phosphate (R04292, EC 2.5.1.72). Catalysed by quinolinate synthase: nadA (BBX_3058).
3) Quinolinate => Nicotinate D-ribonucleotide. Nicotinate D-ribonucleotide + Diphosphate + CO2 <=> Quinolinate + 5-Phospho-alpha-D-ribose 1-diphosphate (R03348, EC 2.4.2.19). Catalysed by nicotinate-nucleotide pyrophosphorylase (carboxylating): nadC (BBX_3057).
4) Nicotinate D-ribonucleotide <=> Deamino-NAD+. ATP + Nicotinate D-ribonucleotide <=> Diphosphate + Deamino-NAD+ (R03005, EC 2.7.7.18). Catalysed by nicotinate-nucleotide adenylyltransferase: BBX_2808.
5) Deamino-NAD+ => NAD+. ATP + Deamino-NAD+ + Ammonia <=> AMP + Diphosphate + NAD+ (R00189, EC 6.3.1.5). Catalysed by NAD+ synthase: nadE (BBX_3953). Alternatively: ATP + Deamino-NAD+ + L-Glutamine + H2O <=> AMP + Diphosphate + NAD+ + L-Glutamate (R00257, EC 6.3.5.1). Catalysed by NAD+ synthase (glutamine-hydrolysing): nadE (BBX_2955).

Further reactions:
Succinate semialdehyde => Succinate. Succinate semialdehyde + NAD+ + H2O <=> Succinate + NADH + H+ (R00713, EC 1.2.1.16). Catalysed by succinate-semialdehyde dehydrogenase / glutarate-semialdehyde dehydrogenase: gabD (BBX_2136), gabD (BBX_5346).
Succinate semialdehyde => Succinate. Succinate semialdehyde + NADP+ + H2O <=> Succinate + NADPH + H+ (R00714, EC 1.2.1.16, 1.2.1.79). Catalysed by succinate-semialdehyde dehydrogenase / glutarate-semialdehyde dehydrogenase: gabD.
Nicotinate D-ribonucleotide <=> Nicotinate. Nicotinate D-ribonucleotide + Diphosphate + ADP + Orthophosphate <=> Nicotinate + 5-Phospho-alpha-D-ribose 1-diphosphate + ATP + H2O + H+ (R01724, EC 6.3.4.21). Catalysed by nicotinate phosphoribosyltransferase: pncB (BBX_1380), BBX_3233.
Nicotinate D-ribonucleotide => Nicotinate D-ribonucleoside. Nicotinate D-ribonucleotide + H2O <=> Nicotinate D-ribonucleoside + Orthophosphate (R03346, EC 3.1.3.5). Catalysed by 5'/3'-nucleotidase: surE (BBX_1983).
Nicotinamide => Nicotinate. Nicotinamide + H2O <=> Nicotinate + Ammonia (R01268, EC 3.5.1.19). Catalysed by nicotinamidase/pyrazinamidase: BBX_1905.
Nicotinamide D-ribonucleotide <=> NAD+. ATP + Nicotinamide D-ribonucleotide <=> Diphosphate + NAD+ (R00137, EC 2.7.7.18). Catalysed by nicotinate-nucleotide adenylyltransferase: BBX_2808.
NAD+ => NADP+. ATP + NAD+ <=> ADP + NADP+ (R00104, EC 2.7.1.23). Catalysed by NAD+ kinase: BBX_1011.
NAD+ <=> NADP+. NADPH + NAD+ + H+ <=> NADP+ + NADH + H+ (R13176, EC 7.1.1.1). Catalysed by proton-translocating NAD(P)+ transhydrogenase subunit alpha: BBX_953, BBX_954; proton-translocating NAD(P)+ transhydrogenase subunit beta: BBX_955.
Nicotinamide D-ribonucleotide => Nicotinate D-ribonucleotide. Nicotinamide D-ribonucleotide + H2O <=> Nicotinate D-ribonucleotide + Ammonia (R02322, EC 3.5.1.42). Catalysed by nicotinamide-nucleotide amidase: ygaD (BBX_875).
Nicotinamide D-ribonucleotide => Nicotinamide-beta-riboside. Nicotinamide D-ribonucleotide + H2O <=> Nicotinamide-beta-riboside + Orthophosphate (R02323, EC 3.1.3.5). Catalysed by 5'/3'-nucleotidase: surE.

The pathway described above: Nicotinate and nicotinamide metabolism - Burkholderia pseudomallei MSHR520
KEGG pathway bpsd00760
Class: Metabolism > Metabolism of cofactors and vitamins

Modules complete in this genome:
NAD biosynthesis, aspartate => quinolinate => NAD (M00115)
